De Novo Triacylglycerol Biosynthesis TG(18:0/22:5(4Z,7Z,10Z,13Z,16Z)/20:5(5Z,8Z,11Z,14Z,17Z)) (SMP0168756)

Organism: Rattus norvegicus
Category: Metabolite Pathway / Metabolic
Propagated by homology from SMP0018716

Reactions among these elements
1. Dihydroxyacetone phosphate + NADH => Glycerol 3-phosphate + NAD; catalyst: Glycerol-3-phosphate dehydrogenase [NAD(+)], cytoplasmic
2. Stearoyl-CoA + Glycerol 3-phosphate => Coenzyme A + LysoPA(18:0/0:0); catalyst: Glycerol-3-phosphate acyltransferase (Gpat2), glycerol-3-phosphate acyltransferase
3. LysoPA(18:0/0:0) + Osbondoyl-CoA => Coenzyme A + PA(18:0/22:5(4Z,7Z,10Z,13Z,16Z)); catalyst: 1-Acyl-sn-glycerol-3-phosphate acyltransferase
4. PA(18:0/22:5(4Z,7Z,10Z,13Z,16Z)) + Water => DG(18:0/22:5(4Z,7Z,10Z,13Z,16Z)/0:0) + Phosphate; catalyst: Phosphatidate phosphatase
5. DG(18:0/22:5(4Z,7Z,10Z,13Z,16Z)/0:0) + Eicosapentaenoyl-CoA => TG(18:0/22:5(4Z,7Z,10Z,13Z,16Z)/20:5(5Z,8Z,11Z,14Z,17Z)) + Coenzyme A; catalyst: Diacylglycerol O-acyltransferase

Proteins
Glycerol-3-phosphate dehydrogenase [NAD(+)], cytoplasmic (Gpd1, Q5I0F4)

Metabolites
Coenzyme A; DG(18:0/22:5(4Z,7Z,10Z,13Z,16Z)/0:0); Dihydroxyacetone phosphate; Eicosapentaenoyl-CoA; Glycerol 3-phosphate; Hydrogen Ion; LysoPA(18:0/0:0); NAD; NADH; Osbondoyl-CoA; PA(18:0/22:5(4Z,7Z,10Z,13Z,16Z)); Phosphate; Stearoyl-CoA; TG(18:0/22:5(4Z,7Z,10Z,13Z,16Z)/20:5(5Z,8Z,11Z,14Z,17Z)); Water

Summary
A triglyceride (TG, triacylglycerol, TAG, or triacylglyceride) is an ester derived from glycerol and three fatty acids. Triglycerides are the main constituents of body fat in humans and other animals, as well as vegetable fat. They are also present in the blood to enable the bidirectional transference of adipose fat and blood glucose from the liver, and are a major component of human skin oils. (Wikipedia) De novo biosynthesis of triglycerides is also known as the phosphatidic acid pathway, and it is mainly associated with the liver and adipose tissue. All membrane-localized enzymes are coloured dark green in the image. First, dihydroxyacetone phosphate (or glycerone phosphate) from glycolysis is used by the cytosolic enzyme glycerol-3-phosphate dehydrogenase [NAD(+)] to synthesize sn-glycerol 3-phosphate. Second, the mitochondrial outer membrane enzyme glycerol-3-phosphate acyltransferase esterifies an acyl-group to the sn-1 position of sn-glycerol 3-phosphate to form 1-acyl-sn-glycerol 3-phosphate (lysophosphatidic acid or LPA). The next three steps are localized to the endoplasmic reticulum membrane. The enzyme 1-acyl-sn-glycerol-3-phosphate acyltransferase converts LPA into phosphatidic acid (1,2-diacyl-sn-glycerol 3-phosphate) by esterifying an acyl-group to the sn-2 position of the glycerol backbone. Next, magnesium-dependent phosphatidate phosphatase catalyzes the conversion of phosphatidic acid into diacylglycerol. Last, the enzyme diacylglycerol O-acyltransferase synthesizes triacylglycerol from diacylglycerol and a fatty acyl-CoA.

References
PMID 15057822, PMID 22673903